# C5-Branched dibasic acid metabolism - Salmonella enterica subsp. enterica serovar Dublin
KEGG pathway sed00660
Organism: Salmonella enterica subsp. enterica serovar Dublin (Prokaryotes > Bacteria > Enterobacteria > Salmonella)
The steps and any description are KEGG's general ones. This genome's genes are matched to them by orthology.
Class: Metabolism > Carbohydrate metabolism

Isoleucine biosynthesis, pyruvate => 2-oxobutanoate (module M00535, partly present):
1. Pyruvate => (R)-2-Methylmalate. Reaction R07399. No gene is listed for this step.
2. (R)-2-Methylmalate <=> 2-Methylmaleate. (R)-2-Methylmalate <=> 2-Methylmaleate + H2O (R03896, EC 4.2.1.35). Catalysed by 3-isopropylmalate/(R)-2-methylmalate dehydratase large subunit: leuC (SeD_A0120), leuC (SeD_A0361); 3-isopropylmalate/(R)-2-methylmalate dehydratase small subunit: leuD (SeD_A0119), leuD (SeD_A0362).
3. 2-Methylmaleate <=> D-erythro-3-Methylmalate. 2-Methylmaleate + H2O <=> D-erythro-3-Methylmalate (R03898, EC 4.2.1.35). Catalysed by 3-isopropylmalate/(R)-2-methylmalate dehydratase large subunit: leuC; 3-isopropylmalate/(R)-2-methylmalate dehydratase small subunit: leuD.
4. D-erythro-3-Methylmalate <=> 2-Oxobutanoate. 2-Oxobutanoate + CO2 + NADH + H+ <=> D-erythro-3-Methylmalate + NAD+ (R00994, EC 1.1.1.85). Catalysed by 3-isopropylmalate dehydrogenase: leuB (SeD_A0121).

Further reactions:
* Pyruvate => (S)-2-Acetolactate. (S)-2-Acetolactate + CO2 <=> 2 Pyruvate (R00226, EC 2.2.1.6). Catalysed by acetolactate synthase I/II/III large subunit: ilvB (SeD_A0125), ilvB (SeD_A4185), ilvG (SeD_A4291); acetolactate synthase I/III small subunit: ilvH (SeD_A0126), ilvN (SeD_A4184); acetolactate synthase II small subunit: ilvM (SeD_A4292).
* Itaconate <=> Itaconyl-CoA. ATP + Itaconate + CoA <=> ADP + Orthophosphate + Itaconyl-CoA (R02404, EC 6.2.1.5). Catalysed by succinyl-CoA synthetase alpha subunit: SeD_A0833; succinyl-CoA synthetase beta subunit: sucC (SeD_A0832).
* Itaconyl-CoA <=> Itaconate. Succinyl-CoA + Itaconate <=> Succinate + Itaconyl-CoA (R02407, EC 2.8.3.-). Catalysed by itaconate CoA-transferase: SeD_A3462.
* (3S)-Citramalyl-CoA <=> Pyruvate. (3S)-Citramalyl-CoA <=> Acetyl-CoA + Pyruvate (R00237, EC 4.1.3.25). Catalysed by (S)-citramalyl-CoA lyase: SeD_A3464.
* (3S)-Citramalyl-CoA <=> Itaconyl-CoA. (3S)-Citramalyl-CoA <=> Itaconyl-CoA + H2O (R02491, EC 4.2.1.56). Catalysed by itaconyl-CoA hydratase: SeD_A3463.
